A KEGG organism pathway
Organism: Chlamydia trachomatis L1/1322/p2 (Prokaryotes > Bacteria > Chlamydiota > Chlamydia)
Derived from the reference map by orthology, which does not show that the pathway is active here.

## Genes
L11322_00537: preprotein translocase subunit SecY [K03076]
L11322_00327: preprotein translocase subunit SecE [K03073]
L11322_00364: preprotein translocase subunit SecG [K03075]
L11322_00468: bifunctional preprotein translocase subunit SecD/SecF [K12257]
L11322_00786: preprotein translocase subunit YajC [K03210]
L11322_00257: putative inner membrane protein translocase component YidC [K03217]
L11322_00741: preprotein translocase subunit SecA [K03070; EC 7.4.2.8]
L11322_00027: signal recognition particle protein [K03106; EC 3.6.5.4]
L11322_00873: signal recognition particle-docking protein FtsY [K03110]
L11322_00022: signal peptidase I [K03100; EC 3.4.21.89]
L11322_00423: lipoprotein signal peptidase [K03101; EC 3.4.23.36]

The pathway described above: Protein export - Chlamydia trachomatis L1/1322/p2
KEGG pathway ctrp03060
Class: Genetic Information Processing > Folding, sorting and degradation
